One subsystem of 1496.3138.PATRIC.KEGGprot.bhi (csbl/cdifficile_diet_interactions), a genome-scale metabolic model of an organism or community that the file does not name: 5 reactions and 13 genes.
The model file names no subsystems; reactions are grouped by the subsystem or pathway that their identifiers have in BiGG, VMH, KEGG or MetaCyc, so a group may be only a fragment of its pathway.
The model names genes by KEGG entries, such as cdc:CD196_2070. These are probably homologs, not this organism's own genes.

1. D-Glucuronolactone:NAD+ oxidoreductase, EC 1.2.1.3
   Glucurone + 2 H2O + NAD <=> D-Glucarate + NADH + 3 H+  (cytosol)
   Genes: cdc:CD196_2070

2. rxn07486, EC 2.7.1.69
   L-Ascorbate + Protein N-pros-phosphohistidine <=> L-Ascorbate 6-phosphate + Protein histidine  (cytosol)
   Genes: dpm:FNV33_02195 or crn:CAR_c15250 or cdf:CD630_36300 or pih:UB51_09680 or cdf:CD630_36290 or bcir:C2I06_15950 or jpo:G7058_03720 or stb:SGPB_1907 or blh:BaLi_c05120

3. L-Galactose:Nad+ 1-Oxidoreductase, EC 1.1.1.122, 1.1.1.316
   L-Galactose + NAD <=> L-Galactono-1,4-lactone + NADH + H+  (cytosol)
   Genes: rxy:Rxyl_3006 or pbk:Back11_08380

4. 5-Dehydro-4-deoxy-D-glucarate tartronate-semialdehyde-lyase, EC 4.1.2.20
   5-Dehydro-4-deoxy-D-glucarate <=> Tartronate semialdehyde + Pyruvate  (cytosol)
   Genes: cdc:CD196_1881

5. rxn02346, EC 4.1.2.20
   Pyruvate + Tartronate semialdehyde <=> 2-Dehydro-3-deoxy-D-glucarate  (cytosol)
   Genes: cdc:CD196_1881

Genes: cdc:CD196_2070, dpm:FNV33_02195, crn:CAR_c15250, cdf:CD630_36300, pih:UB51_09680, cdf:CD630_36290, bcir:C2I06_15950, jpo:G7058_03720, stb:SGPB_1907, blh:BaLi_c05120, rxy:Rxyl_3006, pbk:Back11_08380, cdc:CD196_1881

Subsystem: Ascorbate and aldarate metabolism